One subsystem of EMBL GEMs Ethanoligenens harbinense YUAN 3, a genome-scale metabolic model of Ethanoligenens harbinense YUAN 3: 9 reactions and 1 gene.
The model file names no subsystems; reactions are grouped by the subsystem or pathway that their identifiers have in BiGG, VMH, KEGG or MetaCyc, so a group may be only a fragment of its pathway.

1. 3-methylbutanoic acid transport via diffusion (extracellular to periplasm)
   3-Methylbutanoic acid [extracellular space] <=> 3-Methylbutanoic acid [periplasm]
   Genes: WP_013486373.1

2. Arsenate transporter (extracellular to periplasm)
   Arsenate [extracellular space] <=> Arsenate [periplasm]
   Genes: WP_013486373.1

3. Butanol transport via diffusion (extracellular to periplasm)
   Butanol [extracellular space] <=> Butanol [periplasm]
   Genes: WP_013486373.1

4. Guanine transport via diffusion (extracellular to periplasm)
   Guanine [extracellular space] <=> Guanine [periplasm]
   Genes: WP_013486373.1

5. Nitrogen exchange, diffusion (extra-organism to periplasm)
   Nitrogen [extracellular space] <=> Nitrogen [periplasm]
   Genes: WP_013486373.1

6. Oxalate:Formate antiporter (extracellular to periplasm)
   Oxalate [extracellular space] <=> Oxalate [periplasm]
   Genes: WP_013486373.1

7. Protoheme transport irreversible out via diffusion (periplasm to extracellular)
   Protoheme [periplasm] => Protoheme [extracellular space]

8. Salmochelin S4 Fe III transport via ton system extracellular
   H+ [periplasm] + Salmochelin-S4-Fe-III [extracellular space] => H+ [cytosol] + Salmochelin-S4-Fe-III [periplasm]

9. Toluene  outer membrane porin transport
   Toluene [extracellular space] <=> Toluene [periplasm]
   Genes: WP_013486373.1

Subsystem: Transport, Outer Membrane